A KEGG organism pathway
Organism: Mesoplasma tabanidae (Prokaryotes > Bacteria > Mycoplasmatota > Mesoplasma)
Genes are placed on KEGG's reference pathway by orthology. The organism may not use every step.

Reaction sequence 1 (genes listed for only part of it):
1. alpha-D-Glucose => alpha-D-Glucose 6-phosphate. ATP + alpha-D-Glucose <=> ADP + alpha-D-Glucose 6-phosphate (R01786, EC 2.7.1.2). Catalysed by glucokinase: glk (MTABA_v1c05420).
2. alpha-D-Glucose 6-phosphate => D-Glucose 1-phosphate. D-Glucose 1-phosphate <=> alpha-D-Glucose 6-phosphate (R00959, EC 5.4.2.2). Catalysed by phosphoglucomutase: manB (MTABA_v1c01270).
3. D-Glucose 1-phosphate => UDP-glucose. Reaction R00289. No gene is listed for this step.

Further reactions:
  D-Fructose 6-phosphate <=> D-Mannose 6-phosphate. D-Mannose 6-phosphate <=> D-Fructose 6-phosphate (R00772, EC 5.3.1.8). Catalysed by mannose-6-phosphate isomerase: manA (MTABA_v1c06980).
  alpha-D-Glucose 6-phosphate <=> D-Fructose 6-phosphate (R13199, EC 5.3.1.9). Catalysed by glucose-6-phosphate isomerase: pgi (MTABA_v1c02680).
  D-Fructose => D-Fructose 6-phosphate. ATP + D-Fructose <=> ADP + D-Fructose 6-phosphate (R00760, EC 2.7.1.4). Catalysed by fructokinase: scrK (MTABA_v1c05630).

This pathway is Biosynthesis of nucleotide sugars - Mesoplasma tabanidae.
KEGG pathway mtab01250
Class: Pathway map
